One subsystem of AGORA2 Escherichia coli EC1737, a genome-scale metabolic model of Escherichia coli EC1737, version 2.01: 18 reactions and 11 genes.

- L-alanyl-L-aspartate + H2O <-> L-alanine + L-aspartate in the cytosol. Hydrolysis of L-alanyl-L-aspartate (EC 3.4.11.23), encoded by (BD82_RS00915 or WP_001018194.1) or BD82_RS26965 or BD82_RS26565 or BD82_RS05295 or BD82_RS01455 or (BD82_RS28340 or BD82_RS28345) or (BD82_RS17085 or WP_000133587.1) or (BD82_RS28345 or BD82_RS27260 or BD82_RS28340). MetaNetX MNXR63966.
- L-alanyl-L-glutamine + H2O <-> L-alanine + L-glutamine in the cytosol. Hydrolysis of L-alanyl-L-glutamine (EC 3.4.11.23), encoded by (WP_001018194.1 or BD82_RS00915) or BD82_RS26965 or BD82_RS26565 or BD82_RS05295 or BD82_RS01455 or (BD82_RS28340 or BD82_RS28345) or (BD82_RS17085 or WP_000133587.1) or (BD82_RS28340 or BD82_RS28345 or BD82_RS27260). MetaNetX MNXR63967.
- L-alanyl-L-glutamate + H2O <-> L-alanine + L-glutamate in the cytosol. Hydrolysis of L-alanyl-L-glutamate (EC 3.4.11.23), encoded by (WP_001018194.1 or BD82_RS00915) or BD82_RS26965 or BD82_RS26565 or BD82_RS05295 or BD82_RS01455 or (BD82_RS28345 or BD82_RS28340) or (WP_000133587.1 or BD82_RS17085) or (BD82_RS28345 or BD82_RS27260 or BD82_RS28340). MetaNetX MNXR46338.
- L-alanylglycine + H2O <-> L-alanine + Glycine in the cytosol. Hydrolysis of L-alanylglycine (EC 3.4.11.23), encoded by (BD82_RS00915 or WP_001018194.1) or BD82_RS26965 or BD82_RS26565 or BD82_RS05295 or BD82_RS01455 or (BD82_RS28340 or BD82_RS28345) or (WP_000133587.1 or BD82_RS17085) or (BD82_RS28340 or BD82_RS28345 or BD82_RS27260). MetaNetX MNXR63968.
- L-alanyl-L-histidine + H2O <-> L-alanine + L-histidine in the cytosol. Hydrolysis of L-alanyl-L-histidine (EC 3.4.11.23), encoded by (BD82_RS00915 or WP_001018194.1) or BD82_RS26965 or BD82_RS26565 or BD82_RS05295 or BD82_RS01455 or (BD82_RS28345 or BD82_RS28340) or (WP_000133587.1 or BD82_RS17085) or (BD82_RS28345 or BD82_RS27260 or BD82_RS28340). MetaNetX MNXR63969.
- L-alanyl-L-leucine + H2O <-> L-alanine + L-leucine in the cytosol. Hydrolysis of L-alanyl-L-leucine (EC 3.4.11.23), encoded by (WP_001018194.1 or BD82_RS00915) or BD82_RS26965 or BD82_RS26565 or BD82_RS05295 or BD82_RS01455 or (BD82_RS28345 or BD82_RS28340) or (BD82_RS17085 or WP_000133587.1) or (BD82_RS27260 or BD82_RS28345 or BD82_RS28340). MetaNetX MNXR14387.
- L-alanyl-L-threonine + H2O <-> L-alanine + L-threonine in the cytosol. Hydrolysis of L-alanyl-L-threonine (EC 3.4.11.23), encoded by (BD82_RS00915 or WP_001018194.1) or BD82_RS26965 or BD82_RS26565 or BD82_RS05295 or BD82_RS01455 or (BD82_RS28345 or BD82_RS28340) or (BD82_RS17085 or WP_000133587.1) or (BD82_RS27260 or BD82_RS28345 or BD82_RS28340). MetaNetX MNXR80879.
- H2O + L-methionyl-L-alanine <-> L-alanine + L-methionine in the cytosol. Hydrolysis of L-methionyl-L-alanine (EC 3.4.11.23), encoded by (BD82_RS00915 or WP_001018194.1) or BD82_RS26965 or BD82_RS26565 or BD82_RS05295 or BD82_RS01455 or (BD82_RS28340 or BD82_RS28345) or (WP_000133587.1 or BD82_RS17085) or (BD82_RS27260 or BD82_RS28345 or BD82_RS28340). MetaNetX MNXR80876.
- Glycyl-L-methionine + H2O <-> Glycine + L-methionine in the cytosol. Hydrolysis of Glycyl-L-methionine (EC 3.4.11.23), encoded by (WP_001018194.1 or BD82_RS00915) or BD82_RS26965 or BD82_RS26565 or BD82_RS05295 or BD82_RS01455 or (BD82_RS28345 or BD82_RS28340) or (WP_000133587.1 or BD82_RS17085) or (BD82_RS27260 or BD82_RS28345 or BD82_RS28340). MetaNetX MNXR63965.
- Glycyl-L-asparagine + H2O <-> L-asparagine + Glycine in the cytosol. Hydrolysis of Glycyl-L-asparagine (EC 3.4.11.23), encoded by (BD82_RS00915 or WP_001018194.1) or BD82_RS26965 or BD82_RS26565 or BD82_RS05295 or BD82_RS01455 or (BD82_RS28340 or BD82_RS28345) or (WP_000133587.1 or BD82_RS17085) or (BD82_RS27260 or BD82_RS28345 or BD82_RS28340). MetaNetX MNXR63971.
- Glycyl-L-aspartate + H2O <-> L-aspartate + Glycine in the cytosol. Hydrolysis of Glycyl-L-aspartate (EC 3.4.11.23), encoded by (WP_001018194.1 or BD82_RS00915) or BD82_RS26965 or BD82_RS26565 or BD82_RS05295 or BD82_RS01455 or (BD82_RS28345 or BD82_RS28340) or (BD82_RS17085 or WP_000133587.1) or (BD82_RS27260 or BD82_RS28345 or BD82_RS28340). MetaNetX MNXR63975.
- Glycyl-L-glutamine + H2O <-> L-glutamine + Glycine in the cytosol. Hydrolysis of Glycyl-L-glutamine (EC 3.4.11.23), encoded by (BD82_RS00915 or WP_001018194.1) or BD82_RS26965 or BD82_RS26565 or BD82_RS05295 or BD82_RS01455 or (BD82_RS28340 or BD82_RS28345) or (WP_000133587.1 or BD82_RS17085) or (BD82_RS28345 or BD82_RS27260 or BD82_RS28340). MetaNetX MNXR63972.
- Glycyl-L-glutamate + H2O <-> L-glutamate + Glycine in the cytosol. Hydrolysis of Glycyl-L-glutamate (EC 3.4.11.23), encoded by (WP_001018194.1 or BD82_RS00915) or BD82_RS26965 or BD82_RS26565 or BD82_RS05295 or BD82_RS01455 or (BD82_RS28340 or BD82_RS28345) or (BD82_RS17085 or WP_000133587.1) or (BD82_RS27260 or BD82_RS28345 or BD82_RS28340). MetaNetX MNXR63973.
- Glycylleucine + H2O <-> Glycine + L-leucine in the cytosol. Hydrolysis of Glycylleucine (EC 3.4.11.2), encoded by (WP_001018194.1 or BD82_RS00915) or BD82_RS26965 or BD82_RS26565 or BD82_RS05295 or BD82_RS01455 or (BD82_RS28345 or BD82_RS28340) or (BD82_RS17085 or WP_000133587.1) or (BD82_RS28340 or BD82_RS27260 or BD82_RS28345). MetaNetX MNXR100349.
- Glycylphenylalanine + H2O <-> Glycine + L-phenylalanine in the cytosol. Hydrolysis of Glycylphenylalanine (EC 3.4.11.2), encoded by (BD82_RS00915 or WP_001018194.1) or BD82_RS26965 or BD82_RS26565 or BD82_RS05295 or BD82_RS01455 or (BD82_RS28345 or BD82_RS28340) or (WP_000133587.1 or BD82_RS17085) or (BD82_RS27260 or BD82_RS28345 or BD82_RS28340). MetaNetX MNXR100357.
- Glycylproline + H2O <-> Glycine + L-proline in the cytosol. Hydrolysis of Prolylglycine (EC 3.4.13.18), encoded by (BD82_RS00915 or WP_001018194.1) or BD82_RS26965 or BD82_RS26565 or BD82_RS05295 or BD82_RS01455 or (BD82_RS28340 or BD82_RS28345) or (WP_000133587.1 or BD82_RS17085) or (BD82_RS27260 or BD82_RS28345 or BD82_RS28340). MetaNetX MNXR100360.
- Glycyl-L-tyrosine + H2O <-> Glycine + L-tyrosine in the cytosol. Hydrolysis of Glycyl-L-tyrosine (EC 3.4.11.23), encoded by (BD82_RS00915 or WP_001018194.1) or BD82_RS26965 or BD82_RS26565 or BD82_RS05295 or BD82_RS01455 or (BD82_RS28340 or BD82_RS28345) or (WP_000133587.1 or BD82_RS17085) or (BD82_RS27260 or BD82_RS28345 or BD82_RS28340). MetaNetX MNXR29607.
- Gly-Cys + H2O -> L-cysteine + Glycine in the cytosol. Gly-Cys aminopeptidase, encoded by (WP_001018194.1 or BD82_RS00915) or BD82_RS26965 or BD82_RS26565 or BD82_RS05295 or BD82_RS01455 or (BD82_RS28340 or BD82_RS28345) or (BD82_RS17085 or WP_000133587.1) or (BD82_RS28340 or BD82_RS28345 or BD82_RS27260). MetaNetX MNXR29604.

Subsystem: Peptide metabolism